Cardiolipin Biosynthesis CL(i-13:0/i-13:0/i-15:0/16:0) (SMP0382967)

Organism: Homo sapiens
Category: Metabolite Pathway / Metabolic

Description:
Cardiolipin (CL) is an important component of the inner mitochondrial membrane where it constitutes about 20% of the total lipid composition. It is essential for the optimal function of numerous enzymes that are involved in mitochondrial energy metabolism (Wikipedia). Cardiolipin biosynthesis occurs mainly in the mitochondria, but there also exists an alternative synthesis route for CDP-diacylglycerol that takes place in the endoplasmic reticulum. This second route may supplement this pathway. All membrane-localized enzymes are coloured dark green in the image. First, dihydroxyacetone phosphate (or glycerone phosphate) from glycolysis is used by the cytosolic enzyme glycerol-3-phosphate dehydrogenase [NAD(+)] to synthesize sn-glycerol 3-phosphate. Second, the mitochondrial outer membrane enzyme glycerol-3-phosphate acyltransferase esterifies an acyl-group to the sn-1 position of sn-glycerol 3-phosphate to form 1-acyl-sn-glycerol 3-phosphate (lysophosphatidic acid or LPA). Third, the enzyme 1-acyl-sn-glycerol-3-phosphate acyltransferase converts LPA into phosphatidic acid (PA or 1,2-diacyl-sn-glycerol 3-phosphate) by esterifying an acyl-group to the sn-2 position of the glycerol backbone. PA is then transferred to the inner mitochondrial membrane to continue cardiolipin synthesis. Fourth, magnesium-dependent phosphatidate cytidylyltransferase catalyzes the conversion of PA into CDP-diacylglycerol. Fifth, CDP-diacylglycerol--glycerol-3-phosphate 3-phosphatidyltransferase synthesizes phosphatidylglycerophosphate (PGP). Sixth, phosphatidylglycerophosphatase and protein-tyrosine phosphatase dephosphorylates PGP to form phosphatidylglycerol (PG). Last, cardiolipin synthase catalyzes the synthesis of cardiolipin by transferring a phosphatidyl group from a second CDP-diacylglycerol to PG. It requires a divalent metal cation cofactor.

Reactions among these elements:
1. Dihydroxyacetone phosphate + NADH => Glycerol 3-phosphate + NAD; catalyst: Glycerol-3-phosphate dehydrogenase [NAD(+)], cytoplasmic (GPD1)
2. Isotridecanoyl-CoA + Glycerol 3-phosphate => Coenzyme A + LysoPA(i-13:0/0:0); catalyst: Glycerol-3-phosphate acyltransferase (GPAM)
3. LysoPA(i-13:0/0:0) + Isotridecanoyl-CoA => PA(i-13:0/i-13:0) + Coenzyme A; catalyst: 1-Acyl-sn-glycerol-3-phosphate acyltransferase epsilon (AGPAT5)
4. Cytidine triphosphate + PA(i-13:0/i-13:0) => Pyrophosphate + CDP-DG(i-13:0/i-13:0); catalyst: Phosphatidate cytidylyltransferase 2 (CDS2)
5. CDP-DG(i-13:0/i-13:0) + Glycerol 3-phosphate => PGP(i-13:0/i-13:0) + Cytidine monophosphate; catalyst: CDP-diacylglycerol--glycerol-3-phosphate 3-phosphatidyltransferase, mitochondrial (PGS1)

Proteins:
Glycerol-3-phosphate dehydrogenase [NAD(+)], cytoplasmic (GPD1, P21695); 1-Acyl-sn-glycerol-3-phosphate acyltransferase epsilon (AGPAT5, Q9NUQ2); Phosphatidate cytidylyltransferase 2 (CDS2, O95674); CDP-diacylglycerol--glycerol-3-phosphate 3-phosphatidyltransferase, mitochondrial (PGS1, Q32NB8); Phosphatidylglycerophosphatase and protein-tyrosine phosphatase 1 (PTPMT1, Q8WUK0); Cardiolipin synthase (CRLS1, Q9UJA2); Glycerol-3-phosphate acyltransferase

Genes in the diagram:
GPAM

Metabolites:
CDP-DG(i-13:0/i-13:0); Coenzyme A; Cytidine monophosphate; Cytidine triphosphate; Dihydroxyacetone phosphate; Glycerol 3-phosphate; Hydrogen Ion; Isotridecanoyl-CoA; LysoPA(i-13:0/0:0); NAD; NADH; PA(i-13:0/i-13:0); PG(16:0/16:0); PGP(i-13:0/i-13:0); Phosphate; Pyrophosphate; Water

References:
PMID 16678169, PMID 21173190, PMID 22409430, PMID 16460752, PMID 24549054, PMID 7772607, PMID 14702039, PMID 17974005